One subsystem of Path2Models BMID000000141341, a genome-scale metabolic model of Bordetella parapertussis (strain 12822 / ATCC BAA-587 / NCTC 13253): 6 reactions and 11 genes.
The model assigns no subsystems; reactions are grouped by the KEGG pathway of their KEGG reaction, so a group may be only a fragment of its pathway. Arrows are two-way because the pipeline did not curate directions.

1. UDP-N-acetylmuramoyl-L-alanine:D-glutamate ligase(ADP-forming), EC 6.3.2.9
   H(+) + ADP + phosphate + UDP-N-acetylmuramoyl-L-alanyl-D-glutamate(4-) <-> UDP-N-acetylmuramoyl-L-alaninate(3-) + ATP + D-glutamate  (intracellular)
   Genes: BPP3754 or MetaCyc_BPP3754_MONOMER

2. glutamate racemase, EC 5.1.1.3
   L-glutamate <-> D-glutamate  (intracellular)

3. UDP-N-acetylmuramate:L-alanine ligase (ADP-forming), EC 6.3.2.8
   H(+) + UDP-N-acetylmuramoyl-L-alaninate(3-) + ADP + phosphate <-> ATP + L-alanine zwitterion + UDP-N-acetyl-alpha-D-muramate  (intracellular)
   Genes: BPP3751 or MetaCyc_BPP3751_MONOMER

4. L-Glutamine amidohydrolase, EC 1.4.1.13, 1.4.7.1, 3.5.1.2, 3.5.1.38, 4.3.3.6, 6.3.5.4, 6.3.5.5
   H2O + L-glutamine zwitterion <-> NH4(+) + L-glutamate  (intracellular)
   Genes: BPP2988

5. L-glutamate:NAD+ oxidoreductase (deaminating), EC 1.4.1.2, 1.4.1.3, 1.4.1.4
   H2O + NAD(+) + L-glutamate <-> H(+) + NADH(2-) + NH4(+) + 2-oxoglutarate  (intracellular)
   Genes: BPP1568 or BPP1801 or BPP3169 or BPP4253 or BPP4254

6. L-Glutamate:NADP+ oxidoreductase (deaminating), EC 1.4.1.13, 1.4.1.2, 1.4.1.3, 1.4.1.4
   H2O + NADP(+) + L-glutamate <-> H(+) + NH4(+) + 2-oxoglutarate + NADPH  (intracellular)
   Genes: BPP1568 or BPP1801 or BPP3169 or BPP4253 or BPP4254 or MetaCyc_BPP1568_MONOMER

Genes: BPP1568, BPP1801, BPP3169, BPP4253, BPP4254, MetaCyc_BPP1568_MONOMER, BPP3751, MetaCyc_BPP3751_MONOMER, BPP3754, MetaCyc_BPP3754_MONOMER, BPP2988

Subsystem: D-Glutamine and D-glutamate metabolism